One subsystem of AGORA 1.03 Rhodococcus equi ATCC 33707, a genome-scale metabolic model of Rhodococcus equi ATCC 33707: 18 reactions and 30 genes.

1. ATP phosphoribosyltransferase, EC 2.4.2.17
   ATP + 5-Phospho-alpha-D-ribose 1-diphosphate → Diphosphate + 1-(5-Phosphoribosyl)-ATP  (cytosol)
   Genes: 525370.3.peg.1911 or 525370.3.peg.4239

2. phosphoribosyl-ATP pyrophosphatase, EC 3.6.1.31
   H2O + 1-(5-Phosphoribosyl)-ATP → H+ + Diphosphate + 1-(5-Phosphoribosyl)-AMP  (cytosol)
   Genes: (g.26854.CDS.1458) and (g.26854.CDS.4148)

3. phosphoribosyl-AMP cyclohydrolase, EC 3.5.4.19
   H2O + 1-(5-Phosphoribosyl)-AMP → 1-(5-Phosphoribosyl)-5-[(5-phosphoribosylamino)methylideneamino]imidazole-4-carboxamide  (cytosol)
   Genes: (g.26854.CDS.4148) and (g.26854.CDS.1458)

4. 1-(5-phosphoribosyl)-5-[(5-phosphoribosylamino)methylideneamino)imidazole-4-carboxamide isomerase, EC 5.3.1.16
   1-(5-Phosphoribosyl)-5-[(5-phosphoribosylamino)methylideneamino]imidazole-4-carboxamide ⇌ 5-[(5-phospho-1-deoxyribulos-1-ylamino)methylideneamino]-1-(5-phosphoribosyl)imidazole-4-carboxamide  (cytosol)
   Genes: g.26854.CDS.1565

5. Imidazole-glycerol-3-phosphate synthase, EC 2.4.2.-, 4.1.3.-, 4.3.2.
   L-glutamine + 5-[(5-phospho-1-deoxyribulos-1-ylamino)methylideneamino]-1-(5-phosphoribosyl)imidazole-4-carboxamide → 5-Amino-1-(5-Phospho-D-ribosyl)imidazole-4-carboxamide + D-erythro-1-(Imidazol-4-yl)glycerol 3-phosphate + L-glutamate(1-) + H+  (cytosol)
   Genes: 525370.3.peg.1909

6. imidazoleglycerol-phosphate dehydratase, EC 4.2.1.19
   D-erythro-1-(Imidazol-4-yl)glycerol 3-phosphate → H2O + 3-(Imidazol-4-yl)-2-oxopropyl phosphate  (cytosol)
   Genes: 525370.3.peg.1906

7. Histidinol-phosphate aminotransferase (EC 2.6.1.9)
   2-Oxoglutarate + L-Histidinol phosphate ⇌ L-glutamate(1-) + 3-(Imidazol-4-yl)-2-oxopropyl phosphate  (cytosol)
   Genes: 525370.3.peg.1905

8. histidinol-phosphatase, EC 3.1.3.15
   H2O + L-Histidinol phosphate → L-Histidinol + phosphate  (cytosol)
   Genes: 525370.3.peg.1912 or 525370.3.peg.3199

9. histidinol dehydrogenase, EC 1.1.1.23
   H2O + L-Histidinol + 2 NAD+ → 3 H+ + L-histidine + 2 NADH  (cytosol)
   Genes: 525370.3.peg.1904 or 525370.3.peg.4240

10. Histidase
   L-histidine → Ammonium + Urocanate  (cytosol)
   Genes: g.26854.CDS.4271

11. Urocanase, EC 4.2.1.49
   H2O + Urocanate → 4-Imidazolone-5-propanoate  (cytosol)
   Genes: g.26854.CDS.4887

12. Imidazolonepropionase, EC 3.5.2, 3.5.2.7
   4-Imidazolone-5-propanoate + H2O → N-Formimidoyl-L-glutamate + H+  (cytosol)
   Genes: g.26854.CDS.4109

13. formimidoylglutamase, EC 3.5.3.8
   N-Formimidoyl-L-glutamate + H2O + H+ → Formamide + L-glutamate(1-)  (cytosol)
   Genes: ((g.26854.CDS.4008)) or ((g.26854.CDS.3611))

14. Histidine Decarboxylase, EC 4.1.1.22, 4.1.1.28
   H+ + L-histidine → CO2 + histamium  (cytosol)
   Genes: g.26854.CDS.4178

15. L-histidinol:NAD+ oxidoreductase
   L-Histidinol + NAD+ ⇌ H+ + L-Histidinal + NADH  (cytosol)
   Genes: ((g.26854.CDS.1451)) or ((g.26854.CDS.1451))

16. L-histidinal:NAD+ oxidoreductase
   H2O + L-Histidinal + NAD+ → 2 H+ + L-histidine + NADH  (cytosol)
   Genes: ((g.26854.CDS.1451)) or ((g.26854.CDS.1451))

17. Imidazole Acetaldeyde Dehydrogenase, EC 1.2.1.3
   H2O + imidazole-4-acetaldehyde + NAD+ → 2 H+ + imidazol-4-ylacetate + NADH  (cytosol)
   Genes: g.26854.CDS.3176 or g.26854.CDS.447 or g.26854.CDS.1934 or g.26854.CDS.610 or g.26854.CDS.2674 or g.26854.CDS.2742 or g.26854.CDS.4624 or g.26854.CDS.2393 or g.26854.CDS.4473 or g.26854.CDS.3409

18. iad[c] amidohydrolase
   H2O + Indole-3-acetamide → indole-3-acetate + Ammonium  (cytosol)
   Genes: g.26854.CDS.1577

Genes: 525370.3.peg.1911, 525370.3.peg.4239, g.26854.CDS.4008, g.26854.CDS.3611, g.26854.CDS.4271, g.26854.CDS.4178, 525370.3.peg.1904, 525370.3.peg.4240, g.26854.CDS.1451, 525370.3.peg.1912, 525370.3.peg.3199, 525370.3.peg.1905, 525370.3.peg.1909, 525370.3.peg.1906, g.26854.CDS.3176, g.26854.CDS.447, g.26854.CDS.1934, g.26854.CDS.610, g.26854.CDS.2674, g.26854.CDS.2742, g.26854.CDS.4624, g.26854.CDS.2393, g.26854.CDS.4473, g.26854.CDS.3409, g.26854.CDS.1577, g.26854.CDS.4109, g.26854.CDS.4148, g.26854.CDS.1458, g.26854.CDS.1565, g.26854.CDS.4887

Subsystem: Histidine metabolism